Roseibacterium-elongatum (paromita98/RECONSTRUCTION-OF-GENOME-SCALE-METABOLIC-MODEL): 1,2-dichloroethane degradation
Organism: Roseicyclus elongatus
5 reactions and 7 genes.

1. Acetaldehyde:NADP+ oxidoreductase, EC 1.2.1.5
   H2O + NADP + Acetaldehyde => 2 H+ + NADPH + Acetate  (cytosol)
   Genes: NZ_CP004372_1_1632638_1631514 or NZ_CP004372_1_2198498_2197077 or NZ_CP004372_1_3537403_3535997 or NZ_CP004372_1_561563_560139 or NZ_CP004372_1_776122_774692

2. 6-Oxohexanoate:NADP oxidoreductase, EC 1.2.1.63
   H2O + NADP + 6-Oxohexanoate <=> 2 H+ + NADPH + Adipate  (cytosol)
   Genes: NZ_CP004372_1_2198519_2197092 or NZ_CP004372_1_561563_560139 or NZ_CP004372_1_776110_774680

3. Chloroacetic acid halidohydrolase, EC 3.8.1.2
   H2O + Chloroacetic acid <=> H+ + Glycolate + Cl-  (cytosol)

4. rxn02050, EC 3.8.1.3
   H+ + Glycolate + F- <=> H2O + HFA  (cytosol)

5. Haloacetate halidohydrolase, EC 3.8.1.3
   H2O + Haloacetate <=> H+ + Glycolate + Halide  (cytosol)